Phosphatidylethanolamine Biosynthesis PE(18:0/5-iso PGF2VI) (SMP0127268, PW128887)

Organism: Homo sapiens
Category: Metabolite Pathway / Metabolic

Summary
Phosphatidylethanolamines (PE) are a class of phospholipids that incorporate a phosphoric acid headgroup into a diacylglycerol backbone. They are the second most abundant phospholipid in eukaryotic cell membranes, and contrary to phosphatidylcholine, it is concentrated with phosphatidylserine in the cell membrane's inner leaflet. In Homo sapiens, there exist two phosphatidylethanolamine biosynthesis pathways. In the visualization, all enzymes that are dark green in colour are membrane-localized. The first pathway synthesizes phosphatidylethanolamine from ethanolamine via the Kennedy pathway. First, the cytosol-localized enzyme choline/ethanolamine kinase catalyzes the conversion of choline into phosphocholine. Second, choline-phosphate cytidylyltransferase, localized to the endoplasmic reticulum membrane, catalyzes the conversion of phosphocholine to CDP-choline. Last, choline/ethanolaminephosphotransferase catalyzes phosphatidylcholine biosynthesis from CDP-choline. It requires either magnesium or manganese ions as cofactors. Phosphatidylethanolamine is also synthesized from phosphatidylserine at the mitochondrial inner membrane by phosphatidylserine decarboxylase. Phosphatidylserine, itself, is synthesized using a base-exchange reaction with phosphatidylcholine. This reaction is catalyzed by phosphatidylserine synthase which is located in the endoplasmic reticulum membrane.

Proteins
Choline/ethanolamine kinase (CHKB, Q9Y259); Ethanolamine-phosphate cytidylyltransferase (PCYT2, Q99447); PhosphatidylSerine SYnthase; Choline/EthanolaminePhosphoTransferase

Genes in the diagram
CHKA, PTDSS1, PISD, CEPT1

Metabolites
Adenosine diphosphate; Adenosine triphosphate; Carbon dioxide; CDP-ethanolamine; Choline; Cytidine monophosphate; Cytidine triphosphate; Ethanolamine; Hydrogen Ion; L-Serine; O-Phosphoethanolamine; Phosphatidylcholine; Pyrophosphate

Reactions among these elements
1. Ethanolamine + Adenosine triphosphate => O-Phosphoethanolamine + Adenosine diphosphate + Hydrogen Ion; catalyst: Choline/ethanolamine kinase (CHKA)
2. Cytidine triphosphate + O-Phosphoethanolamine => Pyrophosphate + CDP-ethanolamine; catalyst: Ethanolamine-phosphate cytidylyltransferase (PCYT2)

References
PMID 22791820, PMID 10893425, PMID 19915674, PMID 1618328, PMID 16554811, PMID 15489334, PMID 9083101, PMID 14702039